Metabolic pathways - Fusobacterium vincentii 3_1_36A2 (part 2 of 4)
KEGG pathway fnc01100
Organism: Fusobacterium vincentii 3_1_36A2 (Prokaryotes > Bacteria > Fusobacteriota > Fusobacterium)
Genes are placed on KEGG's reference pathway by orthology. The organism may not use every step.

## De novo purine biosynthesis, PRPP + glutamine => IMP (module M00048, partly present)
1) 5-Phospho-alpha-D-ribose 1-diphosphate + L-Glutamine <=> 5-Phosphoribosylamine. 5-Phosphoribosylamine + Diphosphate + L-Glutamate <=> L-Glutamine + 5-Phospho-alpha-D-ribose 1-diphosphate + H2O (R01072, EC 2.4.2.14). Catalysed by amidophosphoribosyltransferase: HMPREF0946_00453.
2) 5-Phosphoribosylamine <=> 5'-Phosphoribosylglycinamide. ATP + 5-Phosphoribosylamine + Glycine <=> ADP + Orthophosphate + 5'-Phosphoribosylglycinamide (R04144, EC 6.3.4.13). Catalysed by phosphoribosylamine---glycine ligase: HMPREF0946_00448.
3) 5'-Phosphoribosylglycinamide <=> 5'-Phosphoribosyl-N-formylglycinamide. 10-Formyltetrahydrofolate + 5'-Phosphoribosylglycinamide <=> Tetrahydrofolate + 5'-Phosphoribosyl-N-formylglycinamide (R04325, EC 2.1.2.2). Catalysed by phosphoribosylglycinamide formyltransferase 1: HMPREF0946_00451.
4) 5'-Phosphoribosyl-N-formylglycinamide <=> 2-(Formamido)-N1-(5'-phosphoribosyl)acetamidine. ATP + 5'-Phosphoribosyl-N-formylglycinamide + L-Glutamine + H2O <=> ADP + Orthophosphate + 2-(Formamido)-N1-(5'-phosphoribosyl)acetamidine + L-Glutamate (R04463, EC 6.3.5.3). Catalysed by phosphoribosylformylglycinamidine synthase: HMPREF0946_00456.
5) 2-(Formamido)-N1-(5'-phosphoribosyl)acetamidine <=> Aminoimidazole ribotide. ATP + 2-(Formamido)-N1-(5'-phosphoribosyl)acetamidine <=> ADP + Orthophosphate + Aminoimidazole ribotide (R04208, EC 6.3.3.1). Catalysed by phosphoribosylformylglycinamidine cyclo-ligase: HMPREF0946_00452.
6) Aminoimidazole ribotide <=> 5-Carboxyamino-1-(5-phospho-D-ribosyl)imidazole. Reaction R07404. No gene is listed for this step.
7) 5-Carboxyamino-1-(5-phospho-D-ribosyl)imidazole <=> 1-(5-Phospho-D-ribosyl)-5-amino-4-imidazolecarboxylate (R07405, EC 5.4.99.18). Catalysed by 5-(carboxyamino)imidazole ribonucleotide mutase: HMPREF0946_00455.
8) 1-(5-Phospho-D-ribosyl)-5-amino-4-imidazolecarboxylate <=> 1-(5'-Phosphoribosyl)-5-amino-4-(N-succinocarboxamide)-imidazole. ATP + 1-(5-Phospho-D-ribosyl)-5-amino-4-imidazolecarboxylate + L-Aspartate <=> ADP + Orthophosphate + 1-(5'-Phosphoribosyl)-5-amino-4-(N-succinocarboxamide)-imidazole (R04591, EC 6.3.2.6). Catalysed by phosphoribosylaminoimidazole-succinocarboxamide synthase: HMPREF0946_00454.
9) 1-(5'-Phosphoribosyl)-5-amino-4-(N-succinocarboxamide)-imidazole <=> 1-(5'-Phosphoribosyl)-5-amino-4-imidazolecarboxamide. 1-(5'-Phosphoribosyl)-5-amino-4-(N-succinocarboxamide)-imidazole <=> Fumarate + 1-(5'-Phosphoribosyl)-5-amino-4-imidazolecarboxamide (R04559, EC 4.3.2.2). Catalysed by adenylosuccinate lyase: HMPREF0946_00872.
10) 1-(5'-Phosphoribosyl)-5-amino-4-imidazolecarboxamide <=> 1-(5'-Phosphoribosyl)-5-formamido-4-imidazolecarboxamide. 10-Formyltetrahydrofolate + 1-(5'-Phosphoribosyl)-5-amino-4-imidazolecarboxamide <=> Tetrahydrofolate + 1-(5'-Phosphoribosyl)-5-formamido-4-imidazolecarboxamide (R04560, EC 2.1.2.3). Catalysed by phosphoribosylaminoimidazolecarboxamide formyltransferase / IMP cyclohydrolase: HMPREF0946_00449.
11) 1-(5'-Phosphoribosyl)-5-formamido-4-imidazolecarboxamide <=> IMP. IMP + H2O <=> 1-(5'-Phosphoribosyl)-5-formamido-4-imidazolecarboxamide (R01127, EC 3.5.4.10). Catalysed by phosphoribosylaminoimidazolecarboxamide formyltransferase / IMP cyclohydrolase: HMPREF0946_00449.

## Reductive pentose phosphate cycle (Calvin cycle) (module M00165, partly present)
1) CO2 + D-Ribulose 1,5-bisphosphate <=> 3-Phospho-D-glycerate. Reaction R00024. No gene is listed for this step.
2) 3-Phospho-D-glycerate <=> 3-Phospho-D-glyceroyl phosphate. Reaction R01512 (HMPREF0946_00631), as in step 7 of module M00001.
3) 3-Phospho-D-glyceroyl phosphate <=> D-Glyceraldehyde 3-phosphate. Reaction R01061 (HMPREF0946_00632), as in step 6 of module M00001.
4) D-Glyceraldehyde 3-phosphate <=> Glycerone phosphate. Reaction R01015 (HMPREF0946_02011), as in step 5 of module M00001.
5) D-Glyceraldehyde 3-phosphate + Glycerone phosphate <=> D-Fructose 1,6-bisphosphate. Reaction R01068 (HMPREF0946_00985), as in step 4 of module M00001.
6) D-Fructose 1,6-bisphosphate <=> D-Fructose 6-phosphate. Reaction R00762 (HMPREF0946_00606, HMPREF0946_00279), as in step 8 of module M00003.
7) D-Fructose 6-phosphate + D-Glyceraldehyde 3-phosphate <=> D-Erythrose 4-phosphate + D-Xylulose 5-phosphate (R01067, EC 2.2.1.1). Catalysed by transketolase: HMPREF0946_01021, HMPREF0946_01022.
8) D-Erythrose 4-phosphate + Glycerone phosphate <=> Sedoheptulose 1,7-bisphosphate. Sedoheptulose 1,7-bisphosphate <=> Glycerone phosphate + D-Erythrose 4-phosphate (R01829, EC 4.1.2.13). Catalysed by fructose-bisphosphate aldolase, class I: HMPREF0946_00985.
9) From the product of step 7: D-Erythrose 4-phosphate + D-Fructose 6-phosphate <=> Sedoheptulose 7-phosphate + D-Glyceraldehyde 3-phosphate. Reaction R08575. No gene is listed for this step.
10) From the product of step 8: Sedoheptulose 1,7-bisphosphate <=> Sedoheptulose 7-phosphate. Reaction R01845. No gene is listed for this step.
11) Sedoheptulose 7-phosphate + D-Glyceraldehyde 3-phosphate <=> D-Ribose 5-phosphate + D-Xylulose 5-phosphate (R01641, EC 2.2.1.1). Catalysed by transketolase: HMPREF0946_01021, HMPREF0946_01022.
12) D-Ribose 5-phosphate <=> D-Ribulose 5-phosphate (R01056, EC 5.3.1.6). Catalysed by ribose 5-phosphate isomerase B: HMPREF0946_01622.
13) From the product of step 11: D-Xylulose 5-phosphate <=> D-Ribulose 5-phosphate. D-Ribulose 5-phosphate <=> D-Xylulose 5-phosphate (R01529, EC 5.1.3.1). Catalysed by ribulose-phosphate 3-epimerase: HMPREF0946_00167.
14) D-Ribulose 5-phosphate <=> D-Ribulose 1,5-bisphosphate. Reaction R01523. No gene is listed for this step.

## KDO2-lipid A biosynthesis, Raetz pathway, LpxL-LpxM type (module M00060, partly present)
1) UDP-N-acetyl-alpha-D-glucosamine <=> UDP-3-O-(3-hydroxytetradecanoyl)-N-acetylglucosamine. (3R)-3-Hydroxytetradecanoyl-[acyl-carrier protein] + UDP-N-acetyl-alpha-D-glucosamine <=> Acyl-carrier protein + UDP-3-O-(3-hydroxytetradecanoyl)-N-acetylglucosamine (R04567, EC 2.3.1.129). Catalysed by UDP-N-acetylglucosamine acyltransferase: HMPREF0946_00125.
2) UDP-3-O-(3-hydroxytetradecanoyl)-N-acetylglucosamine <=> UDP-3-O-(3-hydroxytetradecanoyl)-D-glucosamine. UDP-3-O-(3-hydroxytetradecanoyl)-N-acetylglucosamine + H2O <=> UDP-3-O-(3-hydroxytetradecanoyl)-D-glucosamine + Acetate (R04587, EC 3.5.1.108). Catalysed by UDP-3-O-[3-hydroxymyristoyl] N-acetylglucosamine deacetylase: HMPREF0946_00123.
3) UDP-3-O-(3-hydroxytetradecanoyl)-D-glucosamine <=> UDP-2,3-bis(3-hydroxytetradecanoyl)glucosamine. UDP-3-O-(3-hydroxytetradecanoyl)-D-glucosamine + (3R)-3-Hydroxytetradecanoyl-[acyl-carrier protein] <=> UDP-2,3-bis(3-hydroxytetradecanoyl)glucosamine + Acyl-carrier protein (R04550, EC 2.3.1.191). Catalysed by UDP-3-O-[3-hydroxymyristoyl] glucosamine N-acyltransferase: HMPREF0946_01754.
4) UDP-2,3-bis(3-hydroxytetradecanoyl)glucosamine <=> Lipid X. UDP-2,3-bis(3-hydroxytetradecanoyl)glucosamine + H2O <=> UMP + Lipid X (R04549, EC 3.6.1.54). Catalysed by UDP-2,3-diacylglucosamine hydrolase: HMPREF0946_00126.
5) UDP-2,3-bis(3-hydroxytetradecanoyl)glucosamine + Lipid X <=> Lipid A disaccharide. UDP-2,3-bis(3-hydroxytetradecanoyl)glucosamine + Lipid X <=> UDP + Lipid A disaccharide (R04606, EC 2.4.1.182). Catalysed by lipid-A-disaccharide synthase: HMPREF0946_00127.
6) Lipid A disaccharide <=> 2,3,2'3'-Tetrakis(3-hydroxytetradecanoyl)-D-glucosaminyl-1,6-beta-D-glucosamine 1,4'-bisphosphate. ATP + Lipid A disaccharide <=> ADP + 2,3,2'3'-Tetrakis(3-hydroxytetradecanoyl)-D-glucosaminyl-1,6-beta-D-glucosamine 1,4'-bisphosphate (R04657, EC 2.7.1.130). Catalysed by tetraacyldisaccharide 4'-kinase: HMPREF0946_00575.
7) 2,3,2'3'-Tetrakis(3-hydroxytetradecanoyl)-D-glucosaminyl-1,6-beta-D-glucosamine 1,4'-bisphosphate <=> 3-Deoxy-D-manno-octulosonyl-lipid IV(A). 2,3,2'3'-Tetrakis(3-hydroxytetradecanoyl)-D-glucosaminyl-1,6-beta-D-glucosamine 1,4'-bisphosphate + CMP-3-deoxy-D-manno-octulosonate <=> 3-Deoxy-D-manno-octulosonyl-lipid IV(A) + CMP (R04658, EC 2.4.99.12). Catalysed by 3-deoxy-D-manno-octulosonic-acid transferase: HMPREF0946_01667.
8) 3-Deoxy-D-manno-octulosonyl-lipid IV(A) <=> KDO2-lipid IVA. 3-Deoxy-D-manno-octulosonyl-lipid IV(A) + CMP-3-deoxy-D-manno-octulosonate <=> KDO2-lipid IVA + CMP (R05074, EC 2.4.99.13). Catalysed by 3-deoxy-D-manno-octulosonic-acid transferase: HMPREF0946_01667.
9) KDO2-lipid IVA <=> Lauroyl-KDO2-lipid IV(A). Dodecanoyl-[acyl-carrier protein] + KDO2-lipid IVA <=> Lauroyl-KDO2-lipid IV(A) + Acyl-carrier protein (R05146, EC 2.3.1.241). Catalysed by Kdo2-lipid IVA lauroyltransferase/acyltransferase: HMPREF0946_00478.
10) Lauroyl-KDO2-lipid IV(A) <=> KDO2-lipid A. Reaction R05075. No gene is listed for this step.

## Riboflavin biosynthesis, plants and bacteria, GTP => riboflavin/FMN/FAD (module M00125, partly present)
1) GTP <=> 2,5-Diamino-6-(5-phospho-D-ribosylamino)pyrimidin-4(3H)-one. GTP + 4 H2O <=> Formate + 2,5-Diamino-6-(5-phospho-D-ribosylamino)pyrimidin-4(3H)-one + 2 Orthophosphate (R00425, EC 3.5.4.25). Catalysed by 3,4-dihydroxy 2-butanone 4-phosphate synthase / GTP cyclohydrolase II: HMPREF0946_01196.
2) 2,5-Diamino-6-(5-phospho-D-ribosylamino)pyrimidin-4(3H)-one <=> 5-Amino-6-(5'-phosphoribosylamino)uracil. 2,5-Diamino-6-(5-phospho-D-ribosylamino)pyrimidin-4(3H)-one + H2O <=> 5-Amino-6-(5'-phosphoribosylamino)uracil + Ammonia (R03459, EC 3.5.4.26). Catalysed by diaminohydroxyphosphoribosylaminopyrimidine deaminase / 5-amino-6-(5-phosphoribosylamino)uracil reductase: HMPREF0946_01194.
3) 5-Amino-6-(5'-phosphoribosylamino)uracil <=> 5-Amino-6-(5'-phospho-D-ribitylamino)uracil. 5-Amino-6-(5'-phospho-D-ribitylamino)uracil + NADP+ <=> 5-Amino-6-(5'-phosphoribosylamino)uracil + NADPH + H+ (R03458, EC 1.1.1.193). Catalysed by diaminohydroxyphosphoribosylaminopyrimidine deaminase / 5-amino-6-(5-phosphoribosylamino)uracil reductase: HMPREF0946_01194.
4) 5-Amino-6-(5'-phospho-D-ribitylamino)uracil <=> 5-Amino-6-(1-D-ribitylamino)uracil. Reaction R07280. No gene is listed for this step.
5) New starting compound: D-Ribulose 5-phosphate <=> L-3,4-Dihydroxybutan-2-one 4-phosphate. D-Ribulose 5-phosphate <=> L-3,4-Dihydroxybutan-2-one 4-phosphate + Formate (R07281, EC 4.1.99.12). Catalysed by 3,4-dihydroxy 2-butanone 4-phosphate synthase / GTP cyclohydrolase II: HMPREF0946_01196.
6) 5-Amino-6-(1-D-ribitylamino)uracil + L-3,4-Dihydroxybutan-2-one 4-phosphate <=> 6,7-Dimethyl-8-(D-ribityl)lumazine. 5-Amino-6-(1-D-ribitylamino)uracil + L-3,4-Dihydroxybutan-2-one 4-phosphate <=> 6,7-Dimethyl-8-(D-ribityl)lumazine + 2 H2O + Orthophosphate (R04457, EC 2.5.1.78). Catalysed by 6,7-dimethyl-8-ribityllumazine synthase: HMPREF0946_01193.
7) 6,7-Dimethyl-8-(D-ribityl)lumazine <=> Riboflavin. 2 6,7-Dimethyl-8-(D-ribityl)lumazine <=> Riboflavin + 5-Amino-6-(1-D-ribitylamino)uracil (R00066, EC 2.5.1.9). Catalysed by riboflavin synthase: HMPREF0946_01195.
8) Riboflavin <=> FMN. ATP + Riboflavin <=> ADP + FMN (R00549, EC 2.7.1.26). Catalysed by riboflavin kinase / FMN adenylyltransferase: HMPREF0946_00189.
9) FMN <=> FAD. ATP + FMN <=> Diphosphate + FAD (R00161, EC 2.7.7.2). Catalysed by riboflavin kinase / FMN adenylyltransferase: HMPREF0946_00189.

## Pimeloyl-ACP biosynthesis, BioC-BioH pathway, malonyl-ACP => pimeloyl-ACP (module M00572, partly present)
1) Malonyl-[acyl-carrier protein] <=> Malonyl-[acp] methyl ester. S-Adenosyl-L-methionine + Malonyl-[acyl-carrier protein] <=> S-Adenosyl-L-homocysteine + Malonyl-[acp] methyl ester (R09543, EC 2.1.1.197). Catalysed by malonyl-CoA O-methyltransferase: HMPREF0946_00324.
2) Malonyl-[acp] methyl ester <=> 3-Ketoglutaryl-[acp] methyl ester. Malonyl-[acp] methyl ester + Malonyl-[acyl-carrier protein] <=> 3-Ketoglutaryl-[acp] methyl ester + CO2 + Acyl-carrier protein (R10115, EC 2.3.1.179). Catalysed by 3-oxoacyl-[acyl-carrier-protein] synthase II: HMPREF0946_01534.
3) 3-Ketoglutaryl-[acp] methyl ester <=> 3-Hydroxyglutaryl-[acp] methyl ester. 3-Ketoglutaryl-[acp] methyl ester + NADPH + H+ <=> 3-Hydroxyglutaryl-[acp] methyl ester + NADP+ (R10116, EC 1.1.1.100). Catalysed by 3-oxoacyl-[acyl-carrier protein] reductase: HMPREF0946_00047.
4) 3-Hydroxyglutaryl-[acp] methyl ester <=> Enoylglutaryl-[acp] methyl ester. 3-Hydroxyglutaryl-[acp] methyl ester <=> Enoylglutaryl-[acp] methyl ester + H2O (R10117, EC 4.2.1.59). Catalysed by 3-hydroxyacyl-[acyl-carrier-protein] dehydratase: HMPREF0946_00124.
5) Enoylglutaryl-[acp] methyl ester <=> Glutaryl-[acp] methyl ester. Reaction R10118. No gene is listed for this step.
6) Glutaryl-[acp] methyl ester <=> 3-Ketopimeloyl-[acp] methyl ester. Glutaryl-[acp] methyl ester + Malonyl-[acyl-carrier protein] <=> 3-Ketopimeloyl-[acp] methyl ester + CO2 + Acyl-carrier protein (R10119, EC 2.3.1.179). Catalysed by 3-oxoacyl-[acyl-carrier-protein] synthase II: HMPREF0946_01534.
7) 3-Ketopimeloyl-[acp] methyl ester <=> 3-Hydroxypimeloyl-[acp] methyl ester. 3-Ketopimeloyl-[acp] methyl ester + NADPH + H+ <=> 3-Hydroxypimeloyl-[acp] methyl ester + NADP+ (R10120, EC 1.1.1.100). Catalysed by 3-oxoacyl-[acyl-carrier protein] reductase: HMPREF0946_00047.
8) 3-Hydroxypimeloyl-[acp] methyl ester <=> Enoylpimeloyl-[acp] methyl ester. 3-Hydroxypimeloyl-[acp] methyl ester <=> Enoylpimeloyl-[acp] methyl ester + H2O (R10121, EC 4.2.1.59). Catalysed by 3-hydroxyacyl-[acyl-carrier-protein] dehydratase: HMPREF0946_00124.
9) Enoylpimeloyl-[acp] methyl ester <=> Pimeloyl-[acyl-carrier protein] methyl ester. Reaction R10122. No gene is listed for this step.
10) Pimeloyl-[acyl-carrier protein] methyl ester <=> Pimeloyl-[acyl-carrier protein]. Pimeloyl-[acyl-carrier protein] methyl ester + H2O <=> Pimeloyl-[acyl-carrier protein] + Methanol (R09725, EC 3.1.1.85). Catalysed by pimeloyl-[acyl-carrier protein] methyl ester esterase: HMPREF0946_00323.

## C5 isoprenoid biosynthesis, non-mevalonate pathway (module M00096, partly present)
1) D-Glyceraldehyde 3-phosphate + Pyruvate <=> 1-Deoxy-D-xylulose 5-phosphate. Pyruvate + D-Glyceraldehyde 3-phosphate <=> 1-Deoxy-D-xylulose 5-phosphate + CO2 (R05636, EC 2.2.1.7). Catalysed by 1-deoxy-D-xylulose-5-phosphate synthase: HMPREF0946_00665, HMPREF0946_01149.
2) 1-Deoxy-D-xylulose 5-phosphate <=> 2-C-Methyl-D-erythritol 4-phosphate. 2-C-Methyl-D-erythritol 4-phosphate + NADP+ <=> 1-Deoxy-D-xylulose 5-phosphate + NADPH + H+ (R05688, EC 1.1.1.267). Catalysed by 1-deoxy-D-xylulose-5-phosphate reductoisomerase: HMPREF0946_00783.
3) 2-C-Methyl-D-erythritol 4-phosphate <=> 4-(Cytidine 5'-diphospho)-2-C-methyl-D-erythritol. 2-C-Methyl-D-erythritol 4-phosphate + CTP <=> 4-(Cytidine 5'-diphospho)-2-C-methyl-D-erythritol + Diphosphate (R05633, EC 2.7.7.60). Catalysed by 2-C-methyl-D-erythritol 4-phosphate cytidylyltransferase: HMPREF0946_01731.
4) 4-(Cytidine 5'-diphospho)-2-C-methyl-D-erythritol <=> 2-Phospho-4-(cytidine 5'-diphospho)-2-C-methyl-D-erythritol. 4-(Cytidine 5'-diphospho)-2-C-methyl-D-erythritol + ATP <=> 2-Phospho-4-(cytidine 5'-diphospho)-2-C-methyl-D-erythritol + ADP (R05634, EC 2.7.1.148). Catalysed by 4-diphosphocytidyl-2-C-methyl-D-erythritol kinase: HMPREF0946_01883.
5) 2-Phospho-4-(cytidine 5'-diphospho)-2-C-methyl-D-erythritol <=> 2-C-Methyl-D-erythritol 2,4-cyclodiphosphate. 2-Phospho-4-(cytidine 5'-diphospho)-2-C-methyl-D-erythritol <=> 2-C-Methyl-D-erythritol 2,4-cyclodiphosphate + CMP (R05637, EC 4.6.1.12). Catalysed by 2-C-methyl-D-erythritol 2,4-cyclodiphosphate synthase: HMPREF0946_02071.
6) 2-C-Methyl-D-erythritol 2,4-cyclodiphosphate <=> 1-Hydroxy-2-methyl-2-butenyl 4-diphosphate. 2-C-Methyl-D-erythritol 2,4-cyclodiphosphate + 2 Reduced ferredoxin <=> 1-Hydroxy-2-methyl-2-butenyl 4-diphosphate + H2O + 2 Oxidized ferredoxin (R08689, EC 1.17.7.1). Catalysed by (E)-4-hydroxy-3-methylbut-2-enyl-diphosphate synthase: HMPREF0946_00034. Alternatively: 1-Hydroxy-2-methyl-2-butenyl 4-diphosphate + H2O + Oxidized flavodoxin <=> 2-C-Methyl-D-erythritol 2,4-cyclodiphosphate + Reduced flavodoxin (R10859, EC 1.17.7.3). Catalysed by (E)-4-hydroxy-3-methylbut-2-enyl-diphosphate synthase: HMPREF0946_00034.
7) 1-Hydroxy-2-methyl-2-butenyl 4-diphosphate <=> Isopentenyl diphosphate. Reaction R05884. No gene is listed for this step.
8) Isopentenyl diphosphate <=> Dimethylallyl diphosphate. Reaction R01123. No gene is listed for this step.

## Siroheme biosynthesis, glutamyl-tRNA => siroheme (module M00846, partly present)
1) L-Glutamyl-tRNA(Glu) <=> (S)-4-Amino-5-oxopentanoate. L-Glutamyl-tRNA(Glu) + NADPH + H+ <=> (S)-4-Amino-5-oxopentanoate + tRNA(Glu) + NADP+ (R04109, EC 1.2.1.70). Catalysed by glutamyl-tRNA reductase: HMPREF0946_00634.
2) (S)-4-Amino-5-oxopentanoate <=> 5-Aminolevulinate. 5-Aminolevulinate <=> (S)-4-Amino-5-oxopentanoate (R02272, EC 5.4.3.8). Catalysed by glutamate-1-semialdehyde 2,1-aminomutase: HMPREF0946_00086.
3) 5-Aminolevulinate <=> Porphobilinogen. 2 5-Aminolevulinate <=> Porphobilinogen + 2 H2O (R00036, EC 4.2.1.24). Catalysed by porphobilinogen synthase: HMPREF0946_00017.
4) Porphobilinogen <=> Hydroxymethylbilane. 4 Porphobilinogen + H2O <=> Hydroxymethylbilane + 4 Ammonia (R00084, EC 2.5.1.61). Catalysed by hydroxymethylbilane synthase: HMPREF0946_00635.
5) Hydroxymethylbilane <=> Uroporphyrinogen III. Hydroxymethylbilane <=> Uroporphyrinogen III + H2O (R03165, EC 4.2.1.75). Catalysed by uroporphyrinogen III methyltransferase / synthase: HMPREF0946_00636.
6) Uroporphyrinogen III <=> Precorrin 2. Reaction R03194 (HMPREF0946_00636), as in step 1 of module M00924.
7) Precorrin 2 <=> Sirohydrochlorin. Reaction R03947 (HMPREF0946_00085), as in step 2 of module M00924.
8) Sirohydrochlorin <=> Siroheme. Reaction R02864. No gene is listed for this step.

## Cobalamin biosynthesis, aerobic, uroporphyrinogen III => precorrin 2 => cobyrinate a,c-diamide (module M00925, partly present)
1) Uroporphyrinogen III <=> Precorrin 2. Reaction R03194 (HMPREF0946_00636), as in step 1 of module M00924.
2) Precorrin 2 <=> Precorrin 3A. S-Adenosyl-L-methionine + Precorrin 2 <=> S-Adenosyl-L-homocysteine + Precorrin 3A + H+ (R03948, EC 2.1.1.130). Catalysed by precorrin-2/cobalt-factor-2 C20-methyltransferase: HMPREF0946_00427.
3) Precorrin 3A <=> Precorrin 3B. Reaction R05217. No gene is listed for this step.
4) Precorrin 3B <=> Precorrin 4. S-Adenosyl-L-methionine + Precorrin 3B <=> S-Adenosyl-L-homocysteine + Precorrin 4 (R05180, EC 2.1.1.131). Catalysed by precorrin-3B C17-methyltransferase / cobalt-factor III methyltransferase: HMPREF0946_00417.
5) Precorrin 4 <=> Precorrin 5. S-Adenosyl-L-methionine + Precorrin 4 <=> S-Adenosyl-L-homocysteine + Precorrin 5 (R05181, EC 2.1.1.133). Catalysed by precorrin-4/cobalt-precorrin-4 C11-methyltransferase: HMPREF0946_00426.
6) Precorrin 5 <=> Precorrin 6X. Reaction R05219. No gene is listed for this step.
7) Precorrin 6X <=> Precorrin 6Y. Precorrin 6Y + NADP+ <=> Precorrin 6X + NADPH + H+ (R05150, EC 1.3.1.54). Catalysed by precorrin-6A/cobalt-precorrin-6A reductase: HMPREF0946_00416.
8) Precorrin 6Y <=> Precorrin 8X. Reaction R05149. No gene is listed for this step.
9) Precorrin 8X <=> Hydrogenobyrinate (R05177, EC 5.4.99.61). Catalysed by precorrin-8X/cobalt-precorrin-8 methylmutase: HMPREF0946_00437.
10) Hydrogenobyrinate <=> Hydrogenobyrinate a,c diamide. Hydrogenobyrinate + 2 L-Glutamine + 2 ATP + 2 H2O <=> Hydrogenobyrinate a,c diamide + 2 Orthophosphate + 2 L-Glutamate + 2 ADP (R05224, EC 6.3.5.9). Catalysed by cobyrinic acid a,c-diamide synthase: HMPREF0946_00439.
11) Hydrogenobyrinate a,c diamide <=> Cob(II)yrinate a,c diamide. Reaction R05227. No gene is listed for this step.

## Thiamine biosynthesis, prokaryotes, AIR (+ DXP/tyrosine) => TMP/TPP (module M00127, partly present)
1) Sulfur-carrier protein <=> Adenylyl-[sulfur-carrier protein]. Sulfur-carrier protein + ATP <=> Adenylyl-[sulfur-carrier protein] + Diphosphate (R07459, EC 2.7.7.73). Catalysed by sulfur carrier protein ThiS adenylyltransferase: HMPREF0946_01337.
2) Adenylyl-[sulfur-carrier protein] <=> Thiocarboxy-[sulfur-carrier protein]. Reaction R07461. No gene is listed for this step.
3) New starting compound: L-Tyrosine <=> Iminoglycine. L-Tyrosine + S-Adenosyl-L-methionine + Reduced acceptor <=> Iminoglycine + 4-Cresol + 5'-Deoxyadenosine + L-Methionine + Acceptor (R10246, EC 4.1.99.19). Catalysed by 2-iminoacetate synthase: HMPREF0946_01335.
4) 1-Deoxy-D-xylulose 5-phosphate + Iminoglycine + Thiocarboxy-[sulfur-carrier protein] <=> 2-[(2R,5Z)-2-Carboxy-4-methylthiazol-5(2H)-ylidene]ethyl phosphate. 1-Deoxy-D-xylulose 5-phosphate + Iminoglycine + Thiocarboxy-[sulfur-carrier protein] <=> 2-[(2R,5Z)-2-Carboxy-4-methylthiazol-5(2H)-ylidene]ethyl phosphate + Sulfur-carrier protein + 2 H2O (R10247, EC 2.8.1.10). Catalysed by thiazole synthase: HMPREF0946_01336.
5) 2-[(2R,5Z)-2-Carboxy-4-methylthiazol-5(2H)-ylidene]ethyl phosphate <=> 2-(2-Carboxy-4-methylthiazol-5-yl)ethyl phosphate. Reaction R09977. No gene is listed for this step.
6) New starting compound: Aminoimidazole ribotide <=> 4-Amino-2-methyl-5-(phosphooxymethyl)pyrimidine. Aminoimidazole ribotide + S-Adenosyl-L-methionine <=> 4-Amino-2-methyl-5-(phosphooxymethyl)pyrimidine + 5'-Deoxyadenosine + L-Methionine + Formate + CO (R03472, EC 4.1.99.17). Catalysed by phosphomethylpyrimidine synthase: HMPREF0946_01339.
7) 4-Amino-2-methyl-5-(phosphooxymethyl)pyrimidine <=> 4-Amino-5-hydroxymethyl-2-methylpyrimidine diphosphate. ATP + 4-Amino-2-methyl-5-(phosphooxymethyl)pyrimidine <=> ADP + 4-Amino-5-hydroxymethyl-2-methylpyrimidine diphosphate (R04509, EC 2.7.4.7). Catalysed by hydroxymethylpyrimidine/phosphomethylpyrimidine kinase: HMPREF0946_01341.
8) 4-Amino-5-hydroxymethyl-2-methylpyrimidine diphosphate + 2-(2-Carboxy-4-methylthiazol-5-yl)ethyl phosphate <=> Thiamin monophosphate. 4-Amino-5-hydroxymethyl-2-methylpyrimidine diphosphate + 2-(2-Carboxy-4-methylthiazol-5-yl)ethyl phosphate <=> Thiamin monophosphate + Diphosphate + CO2 (R10712, EC 2.5.1.3). Catalysed by thiamine-phosphate pyrophosphorylase: HMPREF0946_01334, HMPREF0946_01340.
9) Thiamin monophosphate <=> Thiamin diphosphate. Reaction R00617. No gene is listed for this step.

## De novo pyrimidine biosynthesis, glutamine (+ PRPP) => UMP (module M00051, partly present)
1) L-Glutamine <=> Carbamoyl phosphate. 2 ATP + L-Glutamine + HCO3- + H2O <=> 2 ADP + Orthophosphate + L-Glutamate + Carbamoyl phosphate (R00575, EC 6.3.5.5). Catalysed by carbamoyl-phosphate synthase large subunit: HMPREF0946_01962; carbamoyl-phosphate synthase small subunit: HMPREF0946_01963.
2) Carbamoyl phosphate <=> N-Carbamoyl-L-aspartate. Carbamoyl phosphate + L-Aspartate <=> Orthophosphate + N-Carbamoyl-L-aspartate (R01397, EC 2.1.3.2). Catalysed by aspartate carbamoyltransferase catalytic subunit: HMPREF0946_01965.
3) N-Carbamoyl-L-aspartate <=> (S)-Dihydroorotate. (S)-Dihydroorotate + H2O <=> N-Carbamoyl-L-aspartate (R01993, EC 3.5.2.3). Catalysed by dihydroorotase: HMPREF0946_01964.
4) (S)-Dihydroorotate <=> Orotate. (S)-Dihydroorotate + NAD+ <=> Orotate + H+ + NADH (R01869, EC 1.3.1.14). Catalysed by dihydroorotate dehydrogenase electron transfer subunit: HMPREF0946_01961; dihydroorotate dehydrogenase (NAD+) catalytic subunit: HMPREF0946_01960.
5) Orotate + 5-Phospho-alpha-D-ribose 1-diphosphate <=> Orotidine 5'-phosphate. Orotidine 5'-phosphate + Diphosphate <=> Orotate + 5-Phospho-alpha-D-ribose 1-diphosphate (R01870, EC 2.4.2.10). Catalysed by orotate phosphoribosyltransferase: HMPREF0946_01958.
6) Orotidine 5'-phosphate <=> UMP. Orotidine 5'-phosphate <=> UMP + CO2 (R00965, EC 4.1.1.23). Catalysed by orotidine-5'-phosphate decarboxylase: HMPREF0946_01959.

## Shikimate pathway, phosphoenolpyruvate + erythrose-4P => chorismate (module M00022, partly present)
1) Phosphoenolpyruvate + D-Erythrose 4-phosphate <=> 2-Dehydro-3-deoxy-D-arabino-heptonate 7-phosphate. Phosphoenolpyruvate + D-Erythrose 4-phosphate + H2O <=> 2-Dehydro-3-deoxy-D-arabino-heptonate 7-phosphate + Orthophosphate (R01826, EC 2.5.1.54). Catalysed by 3-deoxy-7-phosphoheptulonate synthase: HMPREF0946_01724.
2) 2-Dehydro-3-deoxy-D-arabino-heptonate 7-phosphate <=> 3-Dehydroquinate. Reaction R03083. No gene is listed for this step.
3) 3-Dehydroquinate <=> 3-Dehydroshikimate. 3-Dehydroquinate <=> 3-Dehydroshikimate + H2O (R03084, EC 4.2.1.10). Catalysed by 3-dehydroquinate dehydratase II: HMPREF0946_01903.
4) 3-Dehydroshikimate <=> Shikimate. Reaction R02413. No gene is listed for this step.
5) Shikimate <=> Shikimate 3-phosphate. ATP + Shikimate <=> ADP + Shikimate 3-phosphate (R02412, EC 2.7.1.71). Catalysed by shikimate kinase: HMPREF0946_00301.
6) Shikimate 3-phosphate <=> 5-O-(1-Carboxyvinyl)-3-phosphoshikimate. Phosphoenolpyruvate + Shikimate 3-phosphate <=> Orthophosphate + 5-O-(1-Carboxyvinyl)-3-phosphoshikimate (R03460, EC 2.5.1.19). Catalysed by 3-phosphoshikimate 1-carboxyvinyltransferase: HMPREF0946_00404.
7) 5-O-(1-Carboxyvinyl)-3-phosphoshikimate <=> Chorismate. 5-O-(1-Carboxyvinyl)-3-phosphoshikimate <=> Chorismate + Orthophosphate (R01714, EC 4.2.3.5). Catalysed by chorismate synthase: HMPREF0946_00405.

## Guanine ribonucleotide biosynthesis, IMP => GDP,GTP (module M00050, partly present)
1) IMP <=> Xanthosine 5'-phosphate. IMP + NAD+ + H2O <=> Xanthosine 5'-phosphate + NADH + H+ (R01130, EC 1.1.1.205). Catalysed by IMP dehydrogenase: HMPREF0946_00689.
2) Xanthosine 5'-phosphate <=> GMP. ATP + Xanthosine 5'-phosphate + Ammonia <=> AMP + Diphosphate + GMP (R01230, EC 6.3.5.2). Catalysed by GMP synthase (glutamine-hydrolysing): HMPREF0946_01064. Alternatively: ATP + Xanthosine 5'-phosphate + L-Glutamine + H2O <=> AMP + Diphosphate + GMP + L-Glutamate (R01231, EC 6.3.5.2). Catalysed by GMP synthase (glutamine-hydrolysing): HMPREF0946_01064.
3) GMP <=> GDP. ATP + GMP <=> ADP + GDP (R00332, EC 2.7.4.8). Catalysed by guanylate kinase: HMPREF0946_01950.
4) GDP <=> GTP. Reaction R00330. No gene is listed for this step.

## Deoxyribonucleotide biosynthesis, ADP/GDP/CDP/UDP => dATP/dGTP/dCTP/dUTP (module M00053, partly present)
1) ADP <=> dADP. dADP + Thioredoxin disulfide + H2O <=> Thioredoxin + ADP (R02017, EC 1.17.4.1). Catalysed by ribonucleoside-diphosphate reductase alpha chain: HMPREF0946_01403; ribonucleoside-diphosphate reductase beta chain: HMPREF0946_01402.
2) dADP <=> dATP. Reaction R01137. No gene is listed for this step.
3) New starting compound: GDP <=> dGDP. dGDP + Thioredoxin disulfide + H2O <=> GDP + Thioredoxin (R02019, EC 1.17.4.1). Catalysed by ribonucleoside-diphosphate reductase alpha chain: HMPREF0946_01403; ribonucleoside-diphosphate reductase beta chain: HMPREF0946_01402.
4) dGDP <=> dGTP. Reaction R01857. No gene is listed for this step.
5) New starting compound: CDP <=> dCDP. dCDP + Thioredoxin disulfide + H2O <=> Thioredoxin + CDP (R02024, EC 1.17.4.1). Catalysed by ribonucleoside-diphosphate reductase alpha chain: HMPREF0946_01403; ribonucleoside-diphosphate reductase beta chain: HMPREF0946_01402.
6) dCDP <=> dCTP. Reaction R02326. No gene is listed for this step.
7) New starting compound: UDP <=> dUDP. dUDP + Thioredoxin disulfide + H2O <=> Thioredoxin + UDP (R02018, EC 1.17.4.1). Catalysed by ribonucleoside-diphosphate reductase alpha chain: HMPREF0946_01403; ribonucleoside-diphosphate reductase beta chain: HMPREF0946_01402.
8) dUDP <=> dUTP. Reaction R02331. No gene is listed for this step.

## ADP-LDmanHep biosynthesis, sedoheptulose-7P => ADP-LDmanHep (module M00064, partly present)
1) Sedoheptulose 7-phosphate <=> D-glycero-beta-D-manno-Heptose 7-phosphate (R05645, EC 5.3.1.28). Catalysed by D-sedoheptulose 7-phosphate isomerase: HMPREF0946_00054.
2) D-glycero-beta-D-manno-Heptose 7-phosphate <=> D-glycero-beta-D-manno-Heptose 1,7-bisphosphate. ATP + D-glycero-beta-D-manno-Heptose 7-phosphate <=> ADP + D-glycero-beta-D-manno-Heptose 1,7-bisphosphate (R05646, EC 2.7.1.167). Catalysed by D-glycero-beta-D-manno-heptose-7-phosphate kinase: HMPREF0946_02070.
3) D-glycero-beta-D-manno-Heptose 1,7-bisphosphate <=> D-glycero-beta-D-manno-Heptose 1-phosphate. Reaction R05647. No gene is listed for this step.
4) D-glycero-beta-D-manno-Heptose 1-phosphate <=> ADP-D-glycero-beta-D-manno-heptose. ATP + D-glycero-beta-D-manno-Heptose 1-phosphate <=> Diphosphate + ADP-D-glycero-beta-D-manno-heptose (R05644, EC 2.7.7.70). Catalysed by D-glycero-beta-D-manno-heptose 1-phosphate adenylyltransferase: HMPREF0946_00401.
5) ADP-D-glycero-beta-D-manno-heptose <=> ADP-L-glycero-beta-D-manno-heptose (R05176, EC 5.1.3.20). Catalysed by ADP-L-glycero-D-manno-heptose 6-epimerase: HMPREF0946_01299.

## Fatty acid biosynthesis, initiation (module M00082, partly present)
1) Acetyl-CoA <=> Malonyl-CoA. ATP + Acetyl-CoA + HCO3- <=> ADP + Orthophosphate + Malonyl-CoA (R00742, EC 6.4.1.2). Catalysed by acetyl-CoA carboxylase carboxyl transferase subunit alpha: HMPREF0946_01976; acetyl-CoA carboxylase carboxyl transferase subunit beta: HMPREF0946_01977.
2) Malonyl-CoA <=> Malonyl-[acyl-carrier protein]. Malonyl-CoA + Acyl-carrier protein <=> CoA + Malonyl-[acyl-carrier protein] (R01626, EC 2.3.1.39). Catalysed by [acyl-carrier-protein] S-malonyltransferase: HMPREF0946_01536.
3) From the substrate of step 1: Acetyl-CoA <=> Acetyl-[acyl-carrier protein]. Reaction R01624. No gene is listed for this step.
4) Acetyl-[acyl-carrier protein] + Malonyl-[acyl-carrier protein] <=> Acetoacetyl-[acp]. Reaction R04355 (HMPREF0946_01534), as in step 1 of module M00083.
  Alternative to steps 3-4: Acetyl-CoA + Malonyl-[acyl-carrier protein] <=> Acetoacetyl-[acp]. Acetyl-CoA + Malonyl-[acyl-carrier protein] <=> Acetoacetyl-[acp] + CoA + CO2 (R10707, EC 2.3.1.180). Catalysed by 3-oxoacyl-[acyl-carrier-protein] synthase III: HMPREF0946_01537, HMPREF0946_01598.

## Semi-phosphorylative Entner-Doudoroff pathway, gluconate => glycerate-3P (module M00308, partly present)
1) D-Gluconic acid <=> 2-Dehydro-3-deoxy-D-gluconate. Reaction R01538. No gene is listed for this step.
2) 2-Dehydro-3-deoxy-D-gluconate <=> 2-Dehydro-3-deoxy-6-phospho-D-gluconate. ATP + 2-Dehydro-3-deoxy-D-gluconate <=> ADP + 2-Dehydro-3-deoxy-6-phospho-D-gluconate (R01541, EC 2.7.1.45). Catalysed by 2-dehydro-3-deoxygluconokinase: HMPREF0946_01348.
3) 2-Dehydro-3-deoxy-6-phospho-D-gluconate <=> D-Glyceraldehyde 3-phosphate + Pyruvate (R05605, EC 4.1.2.14). Catalysed by 2-dehydro-3-deoxyphosphogluconate aldolase / (4S)-4-hydroxy-2-oxoglutarate aldolase: HMPREF0946_01349.
4) D-Glyceraldehyde 3-phosphate <=> 3-Phospho-D-glyceroyl phosphate. Reaction R01061 (HMPREF0946_00632), as in step 6 of module M00001.
5) 3-Phospho-D-glyceroyl phosphate <=> 3-Phospho-D-glycerate. Reaction R01512 (HMPREF0946_00631), as in step 7 of module M00001.

## Pyrimidine deoxyribonucleotide biosynthesis, UDP => dTTP (module M00938, partly present)
1) UDP <=> dUDP. Reaction R02018 (HMPREF0946_01403, HMPREF0946_01402), as in step 7 of module M00053.
2) dUDP <=> dUTP. Reaction R02331. No gene is listed for this step.
3) dUTP <=> dUMP. dUTP + H2O <=> dUMP + Diphosphate (R02100, EC 3.6.1.23). Catalysed by dUTP diphosphatase: HMPREF0946_00489.
4) dUMP <=> dTMP. dUMP + 5,10-Methylenetetrahydrofolate <=> Dihydrofolate + dTMP (R02101, EC 2.1.1.45). Catalysed by thymidylate synthase: HMPREF0946_01447.
5) dTMP <=> dTDP. ATP + dTMP <=> ADP + dTDP (R02094, EC 2.7.4.9). Catalysed by dTMP kinase: HMPREF0946_00782.
6) dTDP <=> dTTP. Reaction R02093. No gene is listed for this step.

## C10-C20 isoprenoid biosynthesis, bacteria (module M00364, partly present)
1) Dimethylallyl diphosphate + Isopentenyl diphosphate <=> Geranyl diphosphate. Dimethylallyl diphosphate + Isopentenyl diphosphate <=> Diphosphate + Geranyl diphosphate (R01658, EC 2.5.1.1). Catalysed by geranylgeranyl diphosphate synthase, type II: HMPREF0946_00786.
2) Geranyl diphosphate + Isopentenyl diphosphate <=> trans,trans-Farnesyl diphosphate. Geranyl diphosphate + Isopentenyl diphosphate <=> Diphosphate + trans,trans-Farnesyl diphosphate (R02003, EC 2.5.1.10). Catalysed by geranylgeranyl diphosphate synthase, type II: HMPREF0946_00786.
3) trans,trans-Farnesyl diphosphate + Isopentenyl diphosphate <=> Geranylgeranyl diphosphate. trans,trans-Farnesyl diphosphate + Isopentenyl diphosphate <=> Diphosphate + Geranylgeranyl diphosphate (R02061, EC 2.5.1.29). Catalysed by geranylgeranyl diphosphate synthase, type II: HMPREF0946_00786.

## Adenine ribonucleotide biosynthesis, IMP => ADP,ATP (module M00049, partly present)
1) IMP <=> N6-(1,2-Dicarboxyethyl)-AMP. GTP + IMP + L-Aspartate <=> GDP + Orthophosphate + N6-(1,2-Dicarboxyethyl)-AMP (R01135, EC 6.3.4.4). Catalysed by adenylosuccinate synthase: HMPREF0946_01666.
2) N6-(1,2-Dicarboxyethyl)-AMP <=> AMP. N6-(1,2-Dicarboxyethyl)-AMP <=> Fumarate + AMP (R01083, EC 4.3.2.2). Catalysed by adenylosuccinate lyase: HMPREF0946_00872.
3) AMP <=> ADP. ATP + AMP <=> 2 ADP (R00127, EC 2.7.4.3). Catalysed by adenylate kinase: HMPREF0946_00759.
4) ADP <=> ATP. Reaction R00331. No gene is listed for this step.

## dTDP-L-Rha biosynthesis, Glc-1P => dTDP-L-Rha (module M00793, partly present)
1) D-Glucose 1-phosphate <=> dTDP-glucose. Reaction R02328. No gene is listed for this step.
